XR_BR (itsamit/BovineGut): Limonene and pinene degradation
Organism: an organism or community that the file does not name
5 reactions and 3 genes.
The model file names no subsystems; reactions are grouped by the subsystem or pathway that their identifiers have in BiGG, VMH, KEGG or MetaCyc, so a group may be only a fragment of its pathway.

reaction | equation | compartment | EC | gene rule | PMID
rxn04271_c0br: trans-2-Methyl-5-isopropylhexa-2,5-dienal dehydrogenase | trans-2-Methyl-5-isopropylhexa-2,5-dienal + H2O + NAD <-> trans-2-Methyl-5-isopropylhexa-2,5-dienoic acid + NADH + 2 H+ | c0br | 1.2.1.- | fig|6666666.1104739.peg.1038 | -
rxn04270_c0br: cis-2-Methyl-5-isopropylhexa-2,5-dienal dehydrogenase | cis-2-Methyl-5-isopropylhexa-2,5-dienal + H2O + NAD <-> cis-2-Methyl-5-isopropylhexa-2,5-dienoic acid + NADH + 2 H+ | c0br | 1.2.1.- | fig|6666666.1104739.peg.1038 | -
rxn04271_c0pr: trans-2-Methyl-5-isopropylhexa-2,5-dienal dehydrogenase | NAD + trans-2-Methyl-5-isopropylhexa-2,5-dienal + H2O <-> NADH + trans-2-Methyl-5-isopropylhexa-2,5-dienoic acid + 2 H+ | c0pr | 1.2.1.- | fig|6666666.670881.peg.47 | -
rxn04270_c0pr: cis-2-Methyl-5-isopropylhexa-2,5-dienal dehydrogenase | cis-2-Methyl-5-isopropylhexa-2,5-dienal + H2O + NAD <-> cis-2-Methyl-5-isopropylhexa-2,5-dienoic acid + NADH + 2 H+ | c0pr | 1.2.1.- | fig|6666666.670881.peg.47 | -
rxn04238_c0pr: rxn04238 | 4-Isopropenyl-2-oxy-cyclohexanecarboxyl-CoA + H2O <-> 3-Isopropenylpimelyl-CoA + H+ | c0pr | 3.7.1.- | fig|6666666.670881.peg.1149 | -

Genes: fig|6666666.1104739.peg.1038, fig|6666666.670881.peg.47, fig|6666666.670881.peg.1149